SRR9275068.asm1 (Gibbons-Lab/2021_microbiome_course_data): Transport, solvent extrusion
Organism: an organism or community that the file does not name
3 reactions and 2 genes.
The model file names no subsystems; reactions are grouped by the subsystem or pathway that their identifiers have in BiGG, VMH, KEGG or MetaCyc, so a group may be only a fragment of its pathway.

1. Formaldehyde extrusion  pp (FALDtpp2)
   Formaldehyde [cytosol] + H+ [periplasm] -> Formaldehyde [periplasm] + H+ [cytosol]
   Genes: k141_58_63

2. Indole 3 acetic acid export  periplasm (IND3ACtpp)
   H+ [periplasm] + Indole 3 acetate [cytosol] -> H+ [cytosol] + Indole 3 acetate [periplasm]

3. Phenylethanol extrusiont via ABC system (PEALtabc)
   ATP [cytosol] + H2O [cytosol] + Phenylethyl alcohol [cytosol] -> ADP [cytosol] + H+ [cytosol] + Phenylethyl alcohol [extracellular space] + Phosphate [cytosol]
   Genes: k141_39_80

Genes: k141_58_63, k141_39_80